One subsystem of bin_35_metaspades (gzampieri/coco_paper), a genome-scale metabolic model of an organism or community that the file does not name: 3 reactions and 3 genes.
The model file names no subsystems; reactions are grouped by the subsystem or pathway that their identifiers have in BiGG, VMH, KEGG or MetaCyc, so a group may be only a fragment of its pathway.

- CTP + H+ + H2O => Ammonium + UTP in the cytosol. DCTP deaminase (EC 3.5.4.13), encoded by bin_35_metaspades__1_77.
- H+ + IDP + Phosphoenolpyruvate => ITP + Pyruvate in the cytosol. Pyruvate kinase(5) (EC 2.7.1.40), encoded by bin_35_metaspades__1_538.
- Cytosine + Alpha-D-Ribose 1-phosphate => Cytidine + Phosphate in the cytosol. Pyrimidine-nucleoside phosphorylase (cytosine) (EC 2.4.2.2), encoded by bin_35_metaspades__4_97.

Subsystem: Pyrimidine metabolism